1290428.3 (emmamglass/PATHGENN): Glutathione metabolism
Organism: Rickettsia prowazekii str. Breinl
3 reactions and 2 genes.
The model file names no subsystems; reactions are grouped by the subsystem or pathway that their identifiers have in BiGG, VMH, KEGG or MetaCyc, so a group may be only a fragment of its pathway.
The model names genes by KEGG entries, such as rpo:MA1_01285. These are probably homologs, not this organism's own genes.

1. Isocitrate Dehydrogenase (Nadp+), EC 1.1.1.42
   NADP + Isocitrate => NADPH + CO2 + 2-Oxoglutarate  (cytosol)
   Genes: rpo:MA1_01285

2. Cytosol Aminopeptidase, EC 3.4.11.1, 3.4.11.2, 3.4.11.23
   R-S-Cysteinylglycine + H2O <=> R-S-Alanine + Glycine  (cytosol)
   Genes: rpr:RP142

3. L-cysteinylglycine dipeptidase, EC 3.4.11.1, 3.4.11.2, 3.4.11.23
   Cys-Gly + H2O <=> Glycine + L-Cysteine  (cytosol)
   Genes: rpr:RP142